iRM588 (opencobra/m_model_collection): Fatty acid synthesis
Organism: Geobacter sulfurreducens PCA
6 reactions and 12 genes.
The model file names no subsystems; reactions are grouped by the subsystem or pathway that their identifiers have in BiGG, VMH, KEGG or MetaCyc, so a group may be only a fragment of its pathway.

1. B-ketoacyl synthetase (Iso-C14:0) (KAS1), EC 2.3.1.41
   14 h + 10 nadph + ibcoa + 5 malcoa -> 4 h2o + 5 co2 + 10 nadp + 6 coa + fa1  (cytoplasm)
   Genes: GSU1605 or GSU0460 or GSU0459 or GSU1603 or GSU0461 or GSU3168 or GSU1601 or GSU0290 or GSU1008 or GSU1877 or GSU2265 or GSU0458

2. B-ketoacyl synthetase (n-C18:1) (KAS17)
   accoa + 8 malcoa + 15 nadph + 22 h -> 7 h2o + 8 co2 + ocdcea + 15 nadp + 9 coa  (cytoplasm)
   Genes: GSU1605 or GSU0460 or GSU0459 or GSU1603 or GSU0461 or GSU3168 or GSU1601 or GSU0290 or GSU1008 or GSU1877 or GSU2265 or GSU0458

3. B-ketoacyl synthetase (Iso-C15:0) (KAS3), EC 2.3.1.41
   5 malcoa + 10 nadph + 14 h + ivcoa -> 4 h2o + 5 co2 + 10 nadp + 6 coa + fa3  (cytoplasm)
   Genes: GSU1605 or GSU0460 or GSU0459 or GSU1603 or GSU0461 or GSU3168 or GSU1601 or GSU0290 or GSU1008 or GSU1877 or GSU2265 or GSU0458

4. B-ketoacyl synthetase (Anteiso-C15:0) (KAS4), EC 2.3.1.41
   5 malcoa + 2mbcoa + 14 h + 10 nadph -> 4 h2o + 5 co2 + fa4 + 10 nadp + 6 coa  (cytoplasm)
   Genes: GSU1605 or GSU0460 or GSU0459 or GSU1603 or GSU0461 or GSU3168 or GSU1601 or GSU0290 or GSU1008 or GSU1877 or GSU2265 or GSU0458

5. B-ketoacyl synthetase (n-C16:1) (KAS7)
   accoa + 7 malcoa + 13 nadph + 19 h -> 6 h2o + 7 co2 + hdcea + 13 nadp + 8 coa  (cytoplasm)
   Genes: GSU1605 or GSU0460 or GSU0459 or GSU1603 or GSU0461 or GSU3168 or GSU1601 or GSU0290 or GSU1008 or GSU1877 or GSU2265 or GSU0458

6. B-ketoacyl synthetase (Iso-C17:1) (KAS9), EC 2.3.1.41
   6 malcoa + 11 nadph + 16 h + ivcoa -> 5 h2o + 6 co2 + 11 nadp + 7 coa + fa9  (cytoplasm)
   Genes: GSU1605 or GSU0460 or GSU0459 or GSU1603 or GSU0461 or GSU3168 or GSU1601 or GSU0290 or GSU1008 or GSU1877 or GSU2265 or GSU0458

Genes: GSU1605, GSU0460, GSU0459, GSU1603, GSU0461, GSU3168, GSU1601, GSU0290, GSU1008, GSU1877, GSU2265, GSU0458